Starch and sucrose metabolism - Staphylococcus aureus subsp. aureus TCH60
KEGG pathway suq00500
Organism: Staphylococcus aureus subsp. aureus TCH60 (Prokaryotes > Bacteria > Bacilli > Staphylococcus)
Derived from the reference map by orthology, which does not show that the pathway is active here.
Class: Metabolism > Carbohydrate metabolism

[Reactions]
- D-Glucose 1-phosphate => UDP-glucose. UTP + D-Glucose 1-phosphate <=> Diphosphate + UDP-glucose (R00289, EC 2.7.7.9). Catalysed by UTP--glucose-1-phosphate uridylyltransferase: galU (HMPREF0772_10697).
- D-Glucose 1-phosphate <=> D-Glucose 6-phosphate (R08639, EC 5.4.2.2). Catalysed by phosphoglucomutase: HMPREF0772_10700.
- D-Glucose => D-Glucose 6-phosphate. ATP + D-Glucose <=> ADP + D-Glucose 6-phosphate (R00299, EC 2.7.1.2). Catalysed by glucokinase: HMPREF0772_11594.
- D-Glucose 6-phosphate <=> D-Fructose 6-phosphate (R00771, EC 5.3.1.9). Catalysed by glucose-6-phosphate isomerase: pgi (HMPREF0772_12284).
- alpha,alpha'-Trehalose 6-phosphate => D-Glucose + D-Glucose 6-phosphate. H2O + alpha,alpha'-Trehalose 6-phosphate <=> D-Glucose + D-Glucose 6-phosphate (R00837, EC 3.2.1.93). Catalysed by trehalose-6-phosphate hydrolase: treC (HMPREF0772_10047).
- alpha,alpha-Trehalose => alpha,alpha'-Trehalose 6-phosphate. alpha,alpha-Trehalose + Protein N(pi)-phospho-L-histidine <=> alpha,alpha'-Trehalose 6-phosphate + Protein histidine (R02780, EC 2.7.1.201). Catalysed by sugar PTS system EIIA component: ptbA (HMPREF0772_11784); trehalose PTS system EIIBC or EIIBCA component: treP (HMPREF0772_10048).
- 6-Phospho-beta-D-glucosyl-(1,4)-D-glucose => D-Glucose 6-phosphate + D-Glucose. 6-Phospho-beta-D-glucosyl-(1,4)-D-glucose + H2O <=> D-Glucose + D-Glucose 6-phosphate (R00839, EC 3.2.1.86). Catalysed by 6-phospho-beta-glucosidase: bglA (HMPREF0772_10235).
- Maltose => D-Glucose. Maltose + H2O <=> 2 D-Glucose (R00028, EC 3.2.1.20). Catalysed by alpha-glucosidase: HMPREF0772_11634.
- Maltose => Maltose 6'-phosphate. Protein N(pi)-phospho-L-histidine + Maltose <=> Protein histidine + Maltose 6'-phosphate (R04111, EC 2.7.1.208). Catalysed by alpha-glucoside PTS system EIICB component: HMPREF0772_10872; sugar PTS system EIIA component: ptbA; maltose/glucose PTS system EIICB component: HMPREF0772_10261.
- Sucrose => D-Glucose + D-Fructose. Sucrose + H2O <=> D-Fructose + D-Glucose (R00801, EC 3.2.1.20, 3.2.1.26). Catalysed by alpha-glucosidase: HMPREF0772_11634; beta-fructofuranosidase: HMPREF0772_11158.
- D-Fructose => D-Fructose 6-phosphate. ATP + D-Fructose <=> ADP + D-Fructose 6-phosphate (R00760, EC 2.7.1.4). Catalysed by fructokinase: HMPREF0772_11159.
- Sucrose => Sucrose 6-phosphate. Sucrose + Protein N(pi)-phospho-L-histidine <=> Sucrose 6-phosphate + Protein histidine (R00811, EC 2.7.1.211). Catalysed by sucrose PTS system EIIBCA or EIIBC component: HMPREF0772_10811, HMPREF0772_10306.
- Sucrose 6-phosphate => D-Fructose + D-Glucose 6-phosphate. Sucrose 6-phosphate + H2O <=> D-Fructose + D-Glucose 6-phosphate (R03921, EC 3.2.1.26). Catalysed by beta-fructofuranosidase: HMPREF0772_11158.
